One subsystem of SRR9206067.asm1 (Gibbons-Lab/2021_microbiome_course_data), a genome-scale metabolic model of an organism or community that the file does not name: 22 reactions and 19 genes.
The model file names no subsystems; reactions are grouped by the subsystem or pathway that their identifiers have in BiGG, VMH, KEGG or MetaCyc, so a group may be only a fragment of its pathway.

- L-Alanine + (S)-Methylmalonate semialdehyde <=> L-3-Amino-isobutanoate + Pyruvate in the cytosol. L 3 aminoisobutyrate transaminase, encoded by k141_18_52.
- 2-Oxobutanoate + H+ + Pyruvate => (S)-2-Aceto-2-hydroxybutanoate + CO2 in the cytosol. 2-aceto-2-hydroxybutanoate synthase (EC 2.2.1.6), encoded by k141_33_42 or k141_54_296 or (k141_15_115 and k141_33_42) or (k141_15_115 and k141_54_296).
- (S)-2-Aceto-2-hydroxybutanoate + H+ + NADPH <=> (R)-2,3-Dihydroxy-3-methylpentanoate + NADP+ in the cytosol. Ketol-acid reductoisomerase (2-Acetolactate) (EC 1.1.1.86), encoded by k141_54_292.
- (R)-2,3-Dihydroxy-3-methylpentanoate => (S)-3-Methyl-2-oxopentanoate + H2O in the cytosol. Dihydroxy-acid dehydratase (2,3-dihydroxy-3-methylpentanoate) (EC 4.2.1.9), encoded by k141_54_297.
- 2-Oxoglutarate + L-Isoleucine <=> (S)-3-Methyl-2-oxopentanoate + L-Glutamate in the cytosol. Isoleucine transaminase (EC 2.6.1.42), encoded by k141_26_20.
- 2-Oxoglutarate + L-Leucine <=> 4-Methyl-2-oxopentanoate + L-Glutamate in the cytosol. Leucine transaminase (EC 2.6.1.42, 2.6.1.6, 2.6.1.67), encoded by k141_26_20.
- 2-Oxoglutarate + L-Valine <=> 3-Methyl-2-oxobutanoate + L-Glutamate in the cytosol. Valine transaminase (EC 2.6.1.42, 2.6.1.6), encoded by k141_26_20 or k141_41_368.
- 3-Methyl-2-oxobutanoate + Acetyl-CoA + H2O => 3-Carboxy-3-hydroxy-4-methylpentanoate + CoA + H+ in the cytosol. 2-isopropylmalate synthase (EC 2.3.3.13), encoded by k141_33_91 or k141_33_95.
- 2-Isopropylmaleate + H2O <=> 3-Carboxy-3-hydroxy-4-methylpentanoate in the cytosol. 2-isopropylmalate hydratase (EC 4.2.1.33), encoded by k141_33_92 or k141_33_94 or (k141_33_92 and k141_33_94).
- H+ + 2 Pyruvate => (S)-2-Acetolactate + CO2 in the cytosol. Acetolactate synthase (EC 2.2.1.6), encoded by k141_33_42 or k141_54_296 or (k141_15_115 and k141_33_42) or (k141_15_115 and k141_54_296).
- (R)-2,3-Dihydroxy-3-methylbutanoate + NADP+ <=> (S)-2-Acetolactate + H+ + NADPH in the cytosol. Ketol-acid reductoisomerase (2,3-dihydroxy-3-methylbutanoate) (EC 1.1.1.383, 1.1.1.86), encoded by k141_54_292.
- (S)-3-Hydroxyisobutyryl-CoA + H2O => 3-Hydroxy-2-methylpropanoate + CoA + H+ in the cytosol. 3-hydroxyisobutyryl-CoA hydrolase (EC 3.1.2.4), no gene assigned.
- 2 Isobutyryl-CoA + O2 => 2 2-Methylprop-2-enoyl-CoA + 2 H2O in the cytosol. Acyl CoA dehydrogenase  isobutyryl CoA (EC 1.3.99.2), encoded by k141_33_28.
- (R)-2,3-Dihydroxy-3-methylbutanoate => 3-Methyl-2-oxobutanoate + H2O in the cytosol. Dihydroxy-acid dehydratase (2,3-dihydroxy-3-methylbutanoate) (EC 4.2.1.9), encoded by k141_54_297.
- 2 methylbutyraldehyde + NADH <=> H+ + Isobutanol + NAD+ in the cytosol. IBHH, encoded by k141_37_378.
- 3-Carboxy-2-hydroxy-4-methylpentanoate + NAD+ => 3-Carboxy-4-methyl-2-oxopentanoate + H+ + NADH in the cytosol. 3-isopropylmalate dehydrogenase (EC 1.1.1.85), encoded by k141_33_90 or k141_54_288.
- 3-Carboxy-4-methyl-2-oxopentanoate + H+ => 4-Methyl-2-oxopentanoate + CO2 in the cytosol. 2-Oxo-4-methyl-3-carboxypentanoate decarboxylation (EC 1.1.1.85), encoded by k141_33_90 or k141_54_288 (can also be spontaneous).
- 3-Carboxy-2-hydroxy-4-methylpentanoate <=> 2-Isopropylmaleate + H2O in the cytosol. 3-isopropylmalate dehydratase (EC 4.2.1.33), encoded by k141_33_92 or k141_33_94 or (k141_33_92 and k141_33_94).
- 3-Methylbutanoic acid + ATP + CoA => AMP + Isovaleryl-CoA + Diphosphate in the cytosol. Isovaleryl CoA synthetase, encoded by k141_19_54.
- 2-Methyl-3-oxopropanoate + CoA + NAD+ => CO2 + NADH + Propanoyl-CoA in the cytosol. Methylmalonate semialdehyde dehydrogenase (EC 1.2.1.27), no gene assigned.
- L-Threonine => 2-Oxobutanoate + Ammonium in the cytosol. L-threonine deaminase (EC 4.3.1.19), encoded by k141_15_78 or k141_20_151 or k141_54_296.
- 2-Oxobutanoate + Hydroxy ethyl Thiamin diphosphate => (S)-2-Aceto-2-hydroxybutanoate + Thiamine diphosphate in the cytosol. Isoleucine biosynthesi step i, encoded by k141_54_296.

Subsystem: Valine, leucine, and isoleucine metabolism